1110546.19 (emmamglass/ProbioticsAndWomensHealth): Phenylalanine metabolism
Organism: Veillonella tobetsuensis
7 reactions and 17 genes.
The model file names no subsystems; reactions are grouped by the subsystem or pathway that their identifiers have in BiGG, VMH, KEGG or MetaCyc, so a group may be only a fragment of its pathway.
Identifiers like bce:BC4378 are KEGG genes, often of other species, which seem to stand in for this genome's matching genes.

1. Caffeoyl-CoA O-methyltransferase, EC 2.1.1.104
   Caffeoyl-CoA + S-Adenosyl-L-methionine <-> Feruloyl-CoA + S-Adenosyl-homocysteine + H+  (cytosol)
   Genes: bce:BC4378

2. 2-phenylacetamide amidohydrolase, EC 3.5.1.4
   2-Phenylacetamide + H2O + H+ <-> PACT + NH3  (cytosol)
   Genes: lagg:B0E33_10030 or paee:R70331_07235 or vei:Veis_0353

3. Phenylacetate-Coa Ligase, EC 6.2.1.30
   ATP + CoA + PACT -> PPi + AMP + 2 H+ + Phenylacetyl-CoA  (cytosol)
   Genes: dwd:DSCW_47150

4. R09840, EC 3.1.2.-
   Phenylacetyl-CoA + H2O -> 2-phenylacetate + CoA + H+  (cytosol)
   Genes: fro:AALO17_26310

5. N-Benzoylglycine amidohydrolase, EC 3.5.1.32
   Hippurate + H2O <-> Glycine + Benzoate  (cytosol)
   Genes: ssur:ATE40_009855 or labp:FJ695_12265 or ccup:BKK81_02780 or cnc:CNE_1c00710 or aak:AA2016_6286 or pfx:A7318_06130

6. Phenylalanine Transaminase, EC 2.6.1.1, 2.6.1.5, 2.6.1.57
   L-Glutamate + Phenylpyruvate <-> 2-Oxoglutarate + L-Phenylalanine  (cytosol)
   Genes: vat:B7L28_00630 or vat:B7L28_05455 or mdv:C5Q96_00430 or vat:B7L28_01285

7. D-Phenylalanine:2-oxoglutarate aminotransferase, EC 2.6.1.21
   D-Phenylalanine + 2-Oxoglutarate <-> Phenylpyruvate + D-Glutamate  (cytosol)
   Genes: vat:B7L28_02230

Genes: bce:BC4378, vat:B7L28_00630, vat:B7L28_05455, mdv:C5Q96_00430, vat:B7L28_01285, lagg:B0E33_10030, paee:R70331_07235, vei:Veis_0353, ssur:ATE40_009855, labp:FJ695_12265, ccup:BKK81_02780, cnc:CNE_1c00710, aak:AA2016_6286, pfx:A7318_06130, fro:AALO17_26310, vat:B7L28_02230, dwd:DSCW_47150